One subsystem of BiGGr 562_19211, a genome-scale metabolic model of Escherichia coli (genome 562.19211): 128 reactions and 86 genes.
The model file names no subsystems; reactions are grouped by the subsystem or pathway that their identifiers have in BiGG, VMH, KEGG or MetaCyc, so a group may be only a fragment of its pathway.

1. Ap5A hydrolase, EC 3.6.1.61
   P(1),P(5)-bis(5'-adenosyl) pentaphosphate(5-) + water -> ADP(3-) + ATP(4-) + 2 hydron  (cytosol)
   Genes: DFKJHPJM_03707

2. nucleoside-diphosphate kinase (ATP:dGDP), EC 2.7.4.6
   ATP(4-) + dGDP(3-) <-> ADP(3-) + dGTP(4-)  (cytosol)
   Genes: DFKJHPJM_03230 or DFKJHPJM_01217

3. nucleoside-diphosphate kinase (ATP:dUDP), EC 2.7.4.6
   ATP(4-) + dUDP(3-) <-> ADP(3-) + dUTP(4-)  (cytosol)
   Genes: DFKJHPJM_03230 or DFKJHPJM_01217

4. nucleoside-diphosphate kinase (ATP:dADP), EC 2.7.4.6
   ATP(4-) + dADP(3-) <-> ADP(3-) + dATP(4-)  (cytosol)
   Genes: DFKJHPJM_03230 or DFKJHPJM_01217

5. adentylate kinase (ITP)
   adenosine 5'-monophosphate(2-) + ITP(4-) <-> ADP(3-) + IDP(3-)  (cytosol)
   Genes: DFKJHPJM_03230

6. UMP kinase, EC 2.7.4.14, 2.7.4.22, 2.7.4.4
   ATP(4-) + uridine 5'-monophosphate(2-) <-> ADP(3-) + UDP(3-)  (cytosol)
   Genes: DFKJHPJM_02761 or DFKJHPJM_03588

7. nucleoside-diphosphate kinase (ATP:dCDP), EC 2.7.4.6
   ATP(4-) + dCDP(3-) <-> ADP(3-) + dCTP(4-)  (cytosol)
   Genes: DFKJHPJM_03230 or DFKJHPJM_01217

8. adenylate kinase, EC 2.7.4.3
   adenosine 5'-monophosphate(2-) + ATP(4-) <-> 2 ADP(3-)  (cytosol)
   Genes: DFKJHPJM_03230

9. nucleoside-diphosphate kinase (ATP:UDP), EC 2.7.4.6
   ATP(4-) + UDP(3-) <-> ADP(3-) + UTP(4-)  (cytosol)
   Genes: DFKJHPJM_03230 or DFKJHPJM_01217

10. nucleoside-diphosphate kinase (ATP:CDP), EC 2.7.4.6
   ATP(4-) + CDP(3-) <-> ADP(3-) + CTP(4-)  (cytosol)
   Genes: DFKJHPJM_01217 or DFKJHPJM_03230

11. nucleoside-diphosphate kinase (ATP:dTDP), EC 2.7.4.6
   ATP(4-) + dTDP(3-) <-> ADP(3-) + dTTP(4-)  (cytosol)
   Genes: DFKJHPJM_03230 or DFKJHPJM_01217

12. deoxyguanylate kinase (dGMP:ATP), EC 2.7.4.12, 2.7.4.13, 2.7.4.8
   ATP(4-) + 2'-deoxyguanosine 5'-monophosphate(2-) <-> ADP(3-) + dGDP(3-)  (cytosol)
   Genes: DFKJHPJM_00099

13. dTMP kinase, EC 2.7.4.12, 2.7.4.13, 2.7.4.9
   ATP(4-) + dTMP(2-) <-> ADP(3-) + dTDP(3-)  (cytosol)
   Genes: DFKJHPJM_02576

14. nucleoside-diphosphate kinase (ATP:GDP), EC 2.7.4.6
   ATP(4-) + GDP(3-) <-> ADP(3-) + GTP(4-)  (cytosol)
   Genes: DFKJHPJM_03230 or DFKJHPJM_01217

15. adentylate kinase (GTP), EC 2.7.4.10, 2.7.4.4
   adenosine 5'-monophosphate(2-) + GTP(4-) <-> ADP(3-) + GDP(3-)  (cytosol)
   Genes: DFKJHPJM_03230

16. cytidylate kinase (CMP), EC 2.7.4.14, 2.7.4.25
   ATP(4-) + cytidine 5'-monophosphate(2-) <-> ADP(3-) + CDP(3-)  (cytosol)
   Genes: DFKJHPJM_02761

17. cytidylate kinase (dCMP), EC 2.7.4.13, 2.7.4.14, 2.7.4.25
   ATP(4-) + 2'-deoxycytosine 5'-monophosphate(2-) <-> ADP(3-) + dCDP(3-)  (cytosol)
   Genes: DFKJHPJM_02761

18. guanylate kinase (GMP:ATP), EC 2.7.4.8
   ATP(4-) + guanosine 5'-monophosphate(2-) <-> ADP(3-) + GDP(3-)  (cytosol)
   Genes: DFKJHPJM_00099

19. deoxyadenylate kinase, EC 2.7.4.11, 2.7.4.13, 2.7.4.3
   ATP(4-) + 2'-deoxyadenosine 5'-monophosphate(2-) <-> ADP(3-) + dADP(3-)  (cytosol)
   Genes: DFKJHPJM_03230

20. nucleoside-diphosphatase (GDP), EC 3.6.1.42, 3.6.1.5, 3.6.1.6
   GDP(3-) + water -> guanosine 5'-monophosphate(2-) + hydron + hydrogenphosphate  (cytosol)
   Genes: DFKJHPJM_02540 or DFKJHPJM_00132

21. 5'-nucleotidase (GMP), EC 3.1.3.5
   guanosine 5'-monophosphate(2-) + water -> guanosine + hydrogenphosphate  (cytosol)
   Genes: DFKJHPJM_01022 or DFKJHPJM_00346 or DFKJHPJM_03485 or DFKJHPJM_03046

22. purine-nucleoside phosphorylase (Guanosine), EC 2.4.2.1, 2.4.2.15
   guanosine + hydrogenphosphate <-> guanine + alpha-D-ribose 1-phosphate(2-)  (cytosol)
   Genes: DFKJHPJM_01323 or DFKJHPJM_03774

23. guanine phosphoribosyltransferase, EC 2.4.2.22, 2.4.2.7, 2.4.2.8
   guanine + 5-O-phosphonato-alpha-D-ribofuranosyl diphosphate(5-) -> guanosine 5'-monophosphate(2-) + diphosphate(3-)  (cytosol)
   Genes: DFKJHPJM_03635 or DFKJHPJM_03495

24. nicotinate-nucleotide adenylyltransferase, EC 2.7.7.1, 2.7.7.18
   ATP(4-) + hydron + nicotinate D-ribonucleotide(2-) <-> deamido-NAD(2-) + diphosphate(3-)  (cytosol)
   Genes: DFKJHPJM_03077

25. purine-nucleoside phosphorylase (Deoxyguanosine), EC 2.4.2.1, 2.4.2.4
   2'-deoxyguanosine + hydrogenphosphate <-> 2-deoxy-alpha-D-ribose 1-phosphate(2-) + guanine  (cytosol)
   Genes: DFKJHPJM_01323 or DFKJHPJM_03774

26. thymidine phosphorylase, EC 2.4.2.2, 2.4.2.4
   hydrogenphosphate + thymidine <-> 2-deoxy-alpha-D-ribose 1-phosphate(2-) + thymine  (cytosol)
   Genes: DFKJHPJM_03776

27. purine-nucleoside phosphorylase (Deoxyinosine), EC 2.4.2.1, 2.4.2.4
   2'-deoxyinosine + hydrogenphosphate <-> 2-deoxy-alpha-D-ribose 1-phosphate(2-) + hypoxanthine  (cytosol)
   Genes: DFKJHPJM_03774 or DFKJHPJM_01323

28. hypoxanthine phosphoribosyltransferase (Hypoxanthine), EC 2.4.2.8
   hypoxanthine + 5-O-phosphonato-alpha-D-ribofuranosyl diphosphate(5-) -> IMP(2-) + diphosphate(3-)  (cytosol)
   Genes: DFKJHPJM_03495 or DFKJHPJM_03635

29. 5'-nucleotidase (IMP), EC 3.1.3.5, 3.1.3.99
   water + IMP(2-) -> inosine + hydrogenphosphate  (cytosol)
   Genes: DFKJHPJM_01022 or DFKJHPJM_00346

30. purine-nucleoside phosphorylase (Inosine), EC 2.4.2.1, 2.4.2.15
   inosine + hydrogenphosphate <-> hypoxanthine + alpha-D-ribose 1-phosphate(2-)  (cytosol)
   Genes: DFKJHPJM_01323 or DFKJHPJM_03774

31. hypoxanthine dehydrogenase, EC 1.17.1.4
   water + hypoxanthine + NAD(1-) -> hydron + NADH(2-) + 7H-xanthine  (cytosol)
   Genes: DFKJHPJM_00887 and DFKJHPJM_00886 and DFKJHPJM_00885

32. Adenosine deaminase, EC 3.5.4.4
   adenosine + water + hydron -> inosine + ammonium  (cytosol)
   Genes: DFKJHPJM_02119

33. insosine kinase, EC 2.7.1.73
   ATP(4-) + inosine -> ADP(3-) + hydron + IMP(2-)  (cytosol)
   Genes: DFKJHPJM_03227

34. Deoxyadenosine deaminase, EC 3.5.4.4
   2'-deoxyadenosine + water + hydron -> 2'-deoxyinosine + ammonium  (cytosol)
   Genes: DFKJHPJM_02119

35. adenine deaminase, EC 3.5.4.2
   adenine + water + hydron -> hypoxanthine + ammonium  (cytosol)
   Genes: DFKJHPJM_00080

36. cytidine deaminase, EC 3.5.4.5
   cytidine + water + hydron -> ammonium + uridine  (cytosol)
   Genes: DFKJHPJM_01576

37. pyrimidine-nucleoside phosphorylase (uracil), EC 2.4.2.2, 2.4.2.3
   hydrogenphosphate + uridine <-> alpha-D-ribose 1-phosphate(2-) + uracil  (cytosol)
   Genes: DFKJHPJM_04376

38. purine-nucleoside phosphorylase (Adenosine), EC 2.4.2.1
   adenosine + hydrogenphosphate <-> adenine + alpha-D-ribose 1-phosphate(2-)  (cytosol)
   Genes: DFKJHPJM_03774

39. adenine phosphoribosyltransferase, EC 2.4.2.7, 2.4.2.8
   adenine + 5-O-phosphonato-alpha-D-ribofuranosyl diphosphate(5-) -> adenosine 5'-monophosphate(2-) + diphosphate(3-)  (cytosol)
   Genes: DFKJHPJM_03235

40. 5'-nucleotidase (AMP), EC 3.1.3.5
   adenosine 5'-monophosphate(2-) + water -> adenosine + hydrogenphosphate  (cytosol)
   Genes: DFKJHPJM_01022 or DFKJHPJM_03485 or DFKJHPJM_00346 or DFKJHPJM_03046

41. adenosine kinase, EC 2.7.1.20, 2.7.1.74
   adenosine + ATP(4-) -> ADP(3-) + adenosine 5'-monophosphate(2-) + hydron  (cytosol)
   Genes: DFKJHPJM_03230

42. AMP nucleosidase, EC 3.2.2.4
   adenosine 5'-monophosphate(2-) + water -> adenine + D-ribofuranose 5-phosphate(2-)  (cytosol)
   Genes: DFKJHPJM_01737

43. deoxycytidine deaminase, EC 3.5.4.5
   2'-deoxycytidine + water + hydron -> 2'-deoxyuridine + ammonium  (cytosol)
   Genes: DFKJHPJM_01576

44. deoxyuridine kinase (ATP:Deoxyuridine), EC 2.7.1.145, 2.7.1.21
   ATP(4-) + 2'-deoxyuridine -> ADP(3-) + dUMP(2-) + hydron  (cytosol)
   Genes: DFKJHPJM_02456

45. thymidylate synthase, EC 2.1.1.45
   dUMP(2-) + (6R)-5,10-methylenetetrahydrofolate(2-) -> dihydrofolate(2-) + dTMP(2-)  (cytosol)
   Genes: DFKJHPJM_00936

46. 5'-nucleotidase (dTMP), EC 3.1.3.35, 3.1.3.5, 3.1.3.89
   dTMP(2-) + water -> hydrogenphosphate + thymidine  (cytosol)
   Genes: DFKJHPJM_01022 or DFKJHPJM_03785 or DFKJHPJM_01426 or DFKJHPJM_03485

47. thymidine kinase (ATP:thymidine), EC 2.7.1.145, 2.7.1.21
   ATP(4-) + thymidine -> ADP(3-) + dTMP(2-) + hydron  (cytosol)
   Genes: DFKJHPJM_02456

48. dCTP deaminase, EC 3.5.4.13
   dCTP(4-) + water + hydron -> dUTP(4-) + ammonium  (cytosol)
   Genes: DFKJHPJM_01654

49. dUTP diphosphatase, EC 3.6.1.-, 3.6.1.23, 3.6.1.9
   dUTP(4-) + water -> dUMP(2-) + hydron + diphosphate(3-)  (cytosol)
   Genes: DFKJHPJM_00107 or DFKJHPJM_01463

50. 5'-nucleotidase (dUMP), EC 3.1.3.5, 3.1.3.89
   dUMP(2-) + water -> 2'-deoxyuridine + hydrogenphosphate  (cytosol)
   Genes: DFKJHPJM_01022 or DFKJHPJM_03785 or DFKJHPJM_01426 or DFKJHPJM_03485

51. Cytosine deaminase, EC 3.5.4.1
   cytosine + water + hydron -> ammonium + uracil  (cytosol)
   Genes: DFKJHPJM_03360

52. uracil phosphoribosyltransferase, EC 2.4.2.9
   5-O-phosphonato-alpha-D-ribofuranosyl diphosphate(5-) + uracil -> diphosphate(3-) + uridine 5'-monophosphate(2-)  (cytosol)
   Genes: DFKJHPJM_01238

53. 5'-nucleotidase (UMP), EC 3.1.3.5
   water + uridine 5'-monophosphate(2-) -> hydrogenphosphate + uridine  (cytosol)
   Genes: DFKJHPJM_01022 or DFKJHPJM_03785 or DFKJHPJM_03046

54. uridine kinase (GTP:Uridine), EC 2.7.1.48
   GTP(4-) + uridine -> GDP(3-) + hydron + uridine 5'-monophosphate(2-)  (cytosol)
   Genes: DFKJHPJM_01653

55. Pyruvate Kinase (Anaerobic, GTP forming), EC 2.7.1.40
   GDP(3-) + hydron + phosphonatoenolpyruvate -> GTP(4-) + pyruvate  (cytosol)
   Genes: DFKJHPJM_01882

56. Nucleoside triphosphate tripolyhydrolase
   GTP(4-) + water -> guanosine + triphosphate(4-)  (cytosol)
   Genes: DFKJHPJM_03598

57. guanosine kinase, EC 2.7.1.73
   ATP(4-) + guanosine -> ADP(3-) + guanosine 5'-monophosphate(2-) + hydron  (cytosol)
   Genes: DFKJHPJM_03227

58. dihydrouracil dehydrogenase (NAD), EC 1.3.1.1
   5,6-dihydrouracil + NAD(1-) <-> hydron + NADH(2-) + uracil  (cytosol)
   Genes: DFKJHPJM_01572 and DFKJHPJM_01573

59. 3-aminoacrylate hydrolase, EC 3.5.1.-
   (Z)-3-aminoacrylate + water + hydron -> 3-oxopropanoate + ammonium  (cytosol)
   Genes: DFKJHPJM_02662

60. malonic semialdehyde reductase, EC 1.1.1.-, 1.1.1.298
   hydron + 3-oxopropanoate + NADPH(4-) -> 3-hydroxypropionate + NADP(3-)  (cytosol)
   Genes: DFKJHPJM_02663 or DFKJHPJM_02168

61. Pyruvate Kinase (Anaerobic, CTP forming), EC 2.7.1.40
   CDP(3-) + hydron + phosphonatoenolpyruvate -> CTP(4-) + pyruvate  (cytosol)
   Genes: DFKJHPJM_01882

62. Nucleoside triphosphate pyrophosphorylase (ctp), EC 3.6.1.65, 3.6.1.8, 3.6.1.9
   CTP(4-) + water -> cytidine 5'-monophosphate(2-) + hydron + diphosphate(3-)  (cytosol)
   Genes: DFKJHPJM_01980 or DFKJHPJM_00982

63. 5'-nucleotidase (CMP), EC 3.1.3.5, 3.1.3.91
   cytidine 5'-monophosphate(2-) + water -> cytidine + hydrogenphosphate  (cytosol)
   Genes: DFKJHPJM_01022 or DFKJHPJM_03046

64. cytidine kinase (ATP), EC 2.7.1.213, 2.7.1.48
   ATP(4-) + cytidine -> ADP(3-) + cytidine 5'-monophosphate(2-) + hydron  (cytosol)
   Genes: DFKJHPJM_01653

65. CMP nucleosidase, EC 3.2.2.10
   cytidine 5'-monophosphate(2-) + water -> cytosine + D-ribofuranose 5-phosphate(2-)  (cytosol)

66. Ap4A synthetase, EC 2.7.7
   2 ATP(4-) + hydron -> P(1),P(4)-bis(5'-adenosyl) tetraphosphate(4-) + diphosphate(3-)  (cytosol)
   Genes: DFKJHPJM_00863

67. Ap4A hydrolase, EC 3.6.1.41
   P(1),P(4)-bis(5'-adenosyl) tetraphosphate(4-) + water -> 2 ADP(3-) + 2 hydron  (cytosol)
   Genes: DFKJHPJM_03707

68. Pyruvate Kinase (Anaerobic, UTP forming), EC 2.7.1.40
   hydron + phosphonatoenolpyruvate + UDP(3-) -> pyruvate + UTP(4-)  (cytosol)
   Genes: DFKJHPJM_01882

69. Nucleoside triphosphate pyrophosphorylase (utp), EC 3.6.1.8, 3.6.1.9
   water + UTP(4-) -> hydron + diphosphate(3-) + uridine 5'-monophosphate(2-)  (cytosol)
   Genes: DFKJHPJM_00982 or DFKJHPJM_00486

70. Pyruvate Kinase (Anaerobic, dTTP forming)
   dTDP(3-) + hydron + phosphonatoenolpyruvate -> dTTP(4-) + pyruvate  (cytosol)
   Genes: DFKJHPJM_01882

71. Nucleoside triphosphate pyrophosphorylase (dttp), EC 3.6.1.19, 3.6.1.9
   dTTP(4-) + water -> dTMP(2-) + hydron + diphosphate(3-)  (cytosol)
   Genes: DFKJHPJM_00982 or DFKJHPJM_01463 or DFKJHPJM_00486

72. pyrimidine oxygenase
   hydron + NADH(2-) + dioxygen + uracil -> NAD(1-) + ureidoperacrylic acid  (cytosol)
   Genes: DFKJHPJM_02664 and DFKJHPJM_02659

73. xanthine dehydrogenase, EC 1.17.1.4
   water + NAD(1-) + 7H-xanthine -> hydron + NADH(2-) + 7H-purine-2,6,8-triol  (cytosol)
   Genes: DFKJHPJM_00887 and DFKJHPJM_00886 and DFKJHPJM_00885

74. dATP amine hydrolysis (spontaneous)
   dATP(4-) + water + hydron -> dITP(4-) + ammonium  (cytosol)
   Genes: none (spontaneous)

75. Nucleoside triphosphate pyrophosphorylase (ditp), EC 3.6.1.-, 3.6.1.66
   dITP(4-) + water -> 2'-deoxyinosine 5'-phosphate(2-) + hydron + diphosphate(3-)  (cytosol)
   Genes: DFKJHPJM_00803

76. 5'-nucleotidase (dIMP)
   2'-deoxyinosine 5'-phosphate(2-) + water -> 2'-deoxyinosine + hydrogenphosphate  (cytosol)
   Genes: DFKJHPJM_01022 or DFKJHPJM_01426 or DFKJHPJM_00346 or DFKJHPJM_03485

77. ATP amine hydrolysis (spontaneous), EC 3.5.4.17, 3.5.4.18
   ATP(4-) + water + hydron -> ITP(4-) + ammonium  (cytosol)
   Genes: none (spontaneous)

78. nucleoside-triphosphatase (ITP), EC 3.6.1, 3.6.1.5
   water + ITP(4-) -> hydron + IDP(3-) + hydrogenphosphate  (cytosol)
   Genes: DFKJHPJM_04024 or DFKJHPJM_03764

79. GTP amine hydrolysis (spontaneous)
   GTP(4-) + water + hydron -> ammonium + XTP(4-)  (cytosol)
   Genes: none (spontaneous)

80. nucleoside-triphosphatase (XTP), EC 3.6.1
   water + XTP(4-) -> hydron + hydrogenphosphate + XDP(3-)  (cytosol)
   Genes: DFKJHPJM_03764

81. carbamate deaminase, EC 3.5.1.110, 4.2.1.104
   carbamate + 2 hydron -> carbon dioxide + ammonium  (cytosol)
   Genes: none (spontaneous)

82. nucleoside-triphosphatase (dITP)
   dITP(4-) + water -> 2'-deoxyinosine 5'-diphosphate(3-) + hydron + hydrogenphosphate  (cytosol)
   Genes: DFKJHPJM_03764

83. peroxyaminoacrylate reductase
   NADH(2-) + (Z)-3-aminoperacrylic acid -> (Z)-3-aminoacrylate + water + NAD(1-)  (cytosol)
   Genes: DFKJHPJM_02661

84. peroxyureidoacrylate hydrolase, EC 3.5.1.110
   water + ureidoperacrylic acid -> carbamate + hydron + (Z)-3-aminoperacrylic acid  (cytosol)
   Genes: DFKJHPJM_02660

85. nucleoside-triphosphatase (CTP), EC 3.6.1.15, 3.6.1.5
   CTP(4-) + water -> CDP(3-) + hydron + hydrogenphosphate  (cytosol)
   Genes: DFKJHPJM_04024

86. nucleoside-diphosphatase (CDP), EC 3.6.1.5, 3.6.1.6
   CDP(3-) + water -> cytidine 5'-monophosphate(2-) + hydron + hydrogenphosphate  (cytosol)
   Genes: DFKJHPJM_00132

87. nucleoside-triphosphatase (GTP), EC 3.6.1.15, 3.6.1.5, 3.6.5.1
   GTP(4-) + water -> GDP(3-) + hydron + hydrogenphosphate  (cytosol)
   Genes: DFKJHPJM_04024 or DFKJHPJM_03810 or DFKJHPJM_01040 or DFKJHPJM_00836 or DFKJHPJM_01545 or DFKJHPJM_00157 or DFKJHPJM_04012

88. diguanylate cyclase
   2 GTP(4-) -> c-di-GMP(2-) + 2 diphosphate(3-)  (cytosol)
   Genes: DFKJHPJM_02345 or DFKJHPJM_01944 or DFKJHPJM_02172 or DFKJHPJM_02645 or DFKJHPJM_02221 or (DFKJHPJM_01651 and DFKJHPJM_01652 and DFKJHPJM_03317 and DFKJHPJM_01764 and DFKJHPJM_02346)

89. purine-nucleoside phosphorylase (Xanthosine), EC 2.4.2.-, 2.4.2.1
   hydrogenphosphate + xanthosine <-> alpha-D-ribose 1-phosphate(2-) + 7H-xanthine  (cytosol)
   Genes: DFKJHPJM_01323

90. xanthine phosphoribosyltransferase, EC 2.4.2.22, 2.4.2.8
   5-O-phosphonato-alpha-D-ribofuranosyl diphosphate(5-) + 7H-xanthine -> diphosphate(3-) + 5'-xanthylate(2-)  (cytosol)
   Genes: DFKJHPJM_03495

91. 5'-nucleotidase (XMP), EC 3.1.3.5
   water + 5'-xanthylate(2-) -> hydrogenphosphate + xanthosine  (cytosol)
   Genes: DFKJHPJM_01022

92. Xanthosine hydrolase, EC 3.2.2.1
   water + xanthosine -> D-ribofuranose + 7H-xanthine  (cytosol)
   Genes: DFKJHPJM_03727

93. Inosine hydrolase, EC 3.2.2.1, 3.2.2.2, 3.2.2.8
   water + inosine -> hypoxanthine + D-ribofuranose  (cytosol)
   Genes: DFKJHPJM_03727

94. Nucleoside triphosphate pyrophosphorylase (dctp), EC 3.6.1.12, 3.6.1.65, 3.6.1.9
   dCTP(4-) + water -> 2'-deoxycytosine 5'-monophosphate(2-) + hydron + diphosphate(3-)  (cytosol)
   Genes: DFKJHPJM_01463 or DFKJHPJM_00982 or DFKJHPJM_01980

95. 5'-nucleotidase (dCMP), EC 3.1.3.5, 3.1.3.89
   2'-deoxycytosine 5'-monophosphate(2-) + water -> 2'-deoxycytidine + hydrogenphosphate  (cytosol)
   Genes: DFKJHPJM_01022 or DFKJHPJM_01426 or DFKJHPJM_03485

96. nucleoside-diphosphatase (UDP), EC 3.1.3.2, 3.6.1.5, 3.6.1.6
   water + UDP(3-) -> hydron + hydrogenphosphate + uridine 5'-monophosphate(2-)  (cytosol)
   Genes: DFKJHPJM_00132

97. Nucleoside triphosphate pyrophosphorylase (datp), EC 3.6.1.19, 3.6.1.9
   dATP(4-) + water -> 2'-deoxyadenosine 5'-monophosphate(2-) + hydron + diphosphate(3-)  (cytosol)
   Genes: DFKJHPJM_01871 or DFKJHPJM_00982

98. 5'-nucleotidase (dAMP), EC 3.1.3.5, 3.1.3.89
   2'-deoxyadenosine 5'-monophosphate(2-) + water -> 2'-deoxyadenosine + hydrogenphosphate  (cytosol)
   Genes: DFKJHPJM_01022 or DFKJHPJM_01426 or DFKJHPJM_03485

99. Nucleoside triphosphate pyrophosphorylase (dgtp), EC 3.6.1.-, 3.6.1.19, 3.6.1.9
   dGTP(4-) + water -> 2'-deoxyguanosine 5'-monophosphate(2-) + hydron + diphosphate(3-)  (cytosol)
   Genes: DFKJHPJM_03659 or DFKJHPJM_00982

100. 5'-nucleotidase (dGMP), EC 3.1.3.5, 3.1.3.89
   2'-deoxyguanosine 5'-monophosphate(2-) + water -> 2'-deoxyguanosine + hydrogenphosphate  (cytosol)
   Genes: DFKJHPJM_01022 or DFKJHPJM_01426 or DFKJHPJM_00346 or DFKJHPJM_03485

101. Nucleoside triphosphate tripolyhydrolase, EC 3.1.5.1
   dGTP(4-) + water -> 2'-deoxyguanosine + triphosphate(4-)  (cytosol)
   Genes: DFKJHPJM_03598

102. Nucleoside triphosphate pyrophosphorylase (atp), EC 3.6.1.8, 3.6.1.9
   ATP(4-) + water -> adenosine 5'-monophosphate(2-) + hydron + diphosphate(3-)  (cytosol)
   Genes: DFKJHPJM_00982 or DFKJHPJM_02766

103. adenylate cyclase, EC 4.6.1.1
   ATP(4-) -> 3',5'-cyclic AMP(1-) + diphosphate(3-)  (cytosol)
   Genes: DFKJHPJM_04400

104. 3',5'-cyclic-nucleotide phosphodiesterase, EC 3.1.4.17, 3.1.4.53
   3',5'-cyclic AMP(1-) + water -> adenosine 5'-monophosphate(2-) + hydron  (cytosol)
   Genes: DFKJHPJM_02222 or DFKJHPJM_00708

105. Gp4G hydrolase
   P(1),P(4)-bis(5'-guanosyl) tetraphosphate(4-) + water -> 2 GDP(3-) + 2 hydron  (cytosol)
   Genes: DFKJHPJM_03707

106. nucleoside-triphosphatase (GTP) (periplasm), EC 3.6.1.15, 3.6.1.5, 3.6.5.1
   GTP(4-) + water -> GDP(3-) + hydron + hydrogenphosphate  (periplasm)
   Genes: DFKJHPJM_02690

107. 5'-nucleotidase (dGMP), EC 3.1.3.5, 3.1.3.89
   2'-deoxyguanosine 5'-monophosphate(2-) + water -> 2'-deoxyguanosine + hydrogenphosphate  (periplasm)
   Genes: DFKJHPJM_04147 or DFKJHPJM_03224

108. 2',3'-cyclic-nucleotide phosphodiesterase (UMP) (periplasm), EC 3.1.4.16
   2',3'-cyclic UMP(1-) + water -> 3'-UMP(2-) + hydron  (periplasm)
   Genes: DFKJHPJM_03962

109. 3'-nucleotidase (UMP) (periplasm), EC 3.1.3.6
   3'-UMP(2-) + water -> hydrogenphosphate + uridine  (periplasm)
   Genes: DFKJHPJM_03962 or DFKJHPJM_03319

110. 2',3'-cyclic-nucleotide phosphodiesterase (CMP) (periplasm), EC 3.1.4.16
   2',3'-cyclic CMP(1-) + water -> 3'-CMP(2-) + hydron  (periplasm)
   Genes: DFKJHPJM_03962

111. 3'-nucleotidase (CMP) (periplasm), EC 3.1.3.6
   3'-CMP(2-) + water -> cytidine + hydrogenphosphate  (periplasm)
   Genes: DFKJHPJM_03962 or DFKJHPJM_03319 or DFKJHPJM_03319

112. 2',3'-cyclic-nucleotide phosphodiesterase (GMP) (periplasm), EC 3.1.4.16
   2',3'-cyclic GMP(1-) + water -> guanosine 3'-monophosphate(2-) + hydron  (periplasm)
   Genes: DFKJHPJM_03962

113. 3'-nucleotidase (GMP) (periplasm), EC 3.1.3.6
   guanosine 3'-monophosphate(2-) + water -> guanosine + hydrogenphosphate  (periplasm)
   Genes: DFKJHPJM_03962 or DFKJHPJM_03319

114. 5'-nucleotidase (XMP), EC 3.1.3.5
   water + 5'-xanthylate(2-) -> hydrogenphosphate + xanthosine  (periplasm)
   Genes: DFKJHPJM_04147 or DFKJHPJM_03224

115. 5'-nucleotidase (dUMP), EC 3.1.3.5, 3.1.3.89
   dUMP(2-) + water -> 2'-deoxyuridine + hydrogenphosphate  (periplasm)
   Genes: DFKJHPJM_03224 or DFKJHPJM_04147

116. 5'-nucleotidase (UMP), EC 3.1.3.5
   water + uridine 5'-monophosphate(2-) -> hydrogenphosphate + uridine  (periplasm)
   Genes: DFKJHPJM_04147 or DFKJHPJM_03224 or DFKJHPJM_03319

117. 5'-nucleotidase (dCMP), EC 3.1.3.5, 3.1.3.89
   2'-deoxycytosine 5'-monophosphate(2-) + water -> 2'-deoxycytidine + hydrogenphosphate  (periplasm)
   Genes: DFKJHPJM_03224 or DFKJHPJM_04147

118. 5'-nucleotidase (CMP), EC 3.1.3.5, 3.1.3.91
   cytidine 5'-monophosphate(2-) + water -> cytidine + hydrogenphosphate  (periplasm)
   Genes: DFKJHPJM_03224 or DFKJHPJM_04147 or DFKJHPJM_03319

119. 5'-nucleotidase (dTMP), EC 3.1.3.35, 3.1.3.5, 3.1.3.89
   dTMP(2-) + water -> hydrogenphosphate + thymidine  (periplasm)
   Genes: DFKJHPJM_04147 or DFKJHPJM_03224

120. 5'-nucleotidase (dAMP), EC 3.1.3.5, 3.1.3.89
   2'-deoxyadenosine 5'-monophosphate(2-) + water -> 2'-deoxyadenosine + hydrogenphosphate  (periplasm)
   Genes: DFKJHPJM_03224 or DFKJHPJM_04147

121. 5'-nucleotidase (AMP), EC 3.1.3.5
   adenosine 5'-monophosphate(2-) + water -> adenosine + hydrogenphosphate  (periplasm)
   Genes: DFKJHPJM_03224 or DFKJHPJM_04147 or DFKJHPJM_03319

122. 5'-nucleotidase (GMP), EC 3.1.3.5
   guanosine 5'-monophosphate(2-) + water -> guanosine + hydrogenphosphate  (periplasm)
   Genes: DFKJHPJM_03224 or DFKJHPJM_04147 or DFKJHPJM_03319

123. 5'-nucleotidase (dIMP) (periplasm)
   2'-deoxyinosine 5'-phosphate(2-) + water -> 2'-deoxyinosine + hydrogenphosphate  (periplasm)
   Genes: DFKJHPJM_03224 or DFKJHPJM_04147

124. 2',3'-cyclic-nucleotide phosphodiesterase (AMP) (periplasm), EC 3.1.4.16
   2',3'-cyclic AMP(1-) + water -> 3'-AMP(2-) + hydron  (periplasm)
   Genes: DFKJHPJM_03962

125. 3'-nucleotidase (AMP) (periplasm), EC 3.1.3.6
   3'-AMP(2-) + water -> adenosine + hydrogenphosphate  (periplasm)
   Genes: DFKJHPJM_03962 or DFKJHPJM_03319

126. 5'-nucleotidase (IMP), EC 3.1.3.5, 3.1.3.99
   water + IMP(2-) -> inosine + hydrogenphosphate  (periplasm)
   Genes: DFKJHPJM_03224 or DFKJHPJM_04147

127. 3',5'-cyclic-nucleotide phosphodiesterase, EC 3.1.4.17, 3.1.4.35
   3',5'-cyclic GMP(1-) + water -> guanosine 5'-monophosphate(2-) + hydron  (cytosol)
   Genes: DFKJHPJM_02222

128. linear diguanylate phosphodiesterase
   pGpG(3-) + water -> 2 guanosine 5'-monophosphate(2-) + hydron  (cytosol)
   Genes: DFKJHPJM_02402

Genes: DFKJHPJM_03495, DFKJHPJM_03635, DFKJHPJM_03230, DFKJHPJM_01217, DFKJHPJM_04376, DFKJHPJM_02540, DFKJHPJM_00132, DFKJHPJM_03776, DFKJHPJM_03659, DFKJHPJM_00982, DFKJHPJM_01653, DFKJHPJM_03598, DFKJHPJM_03774, DFKJHPJM_01323, DFKJHPJM_00936, DFKJHPJM_02456, DFKJHPJM_03227, DFKJHPJM_01022, DFKJHPJM_03785, DFKJHPJM_03046, DFKJHPJM_01426, DFKJHPJM_03485, DFKJHPJM_02761, DFKJHPJM_03588, DFKJHPJM_01238, DFKJHPJM_00346, DFKJHPJM_03235, DFKJHPJM_02119, DFKJHPJM_00080, DFKJHPJM_00099, DFKJHPJM_02576, DFKJHPJM_01737, DFKJHPJM_01463, DFKJHPJM_01980, DFKJHPJM_02766, DFKJHPJM_00486, DFKJHPJM_01576, DFKJHPJM_01654, DFKJHPJM_03360, DFKJHPJM_03077, DFKJHPJM_03707, DFKJHPJM_04400, DFKJHPJM_04024, DFKJHPJM_03810, DFKJHPJM_01040, DFKJHPJM_00836, DFKJHPJM_01545, DFKJHPJM_00157, DFKJHPJM_04012, DFKJHPJM_02690, DFKJHPJM_04147, DFKJHPJM_03224, DFKJHPJM_03962, DFKJHPJM_03319, DFKJHPJM_00803, DFKJHPJM_03727, DFKJHPJM_01871, DFKJHPJM_00887, DFKJHPJM_00886, DFKJHPJM_00885, DFKJHPJM_00107, DFKJHPJM_02222, DFKJHPJM_00708, DFKJHPJM_03764, DFKJHPJM_01572, DFKJHPJM_01573, DFKJHPJM_02345, DFKJHPJM_01944, DFKJHPJM_02172, DFKJHPJM_02645, DFKJHPJM_02221, DFKJHPJM_01651, DFKJHPJM_01652, DFKJHPJM_03317, DFKJHPJM_01764, DFKJHPJM_02346, DFKJHPJM_02662, DFKJHPJM_02402, DFKJHPJM_02663, DFKJHPJM_02168, DFKJHPJM_01882, DFKJHPJM_02660, DFKJHPJM_00863, DFKJHPJM_02661, DFKJHPJM_02664, DFKJHPJM_02659

Subsystem: Nucleotide Salvage Pathway